. (ModelSEED/MicrobiomeNotebooks): Fatty Acid Degradation
Organism: [Clostridium] saccharolyticum WM1
10 reactions and 4 genes.
The model file names no subsystems; reactions are grouped by the subsystem or pathway that their identifiers have in BiGG, VMH, KEGG or MetaCyc, so a group may be only a fragment of its pathway.

- FAD + H+ + Octanoyl-CoA ⇌ FADH2 + (2E)-Octenoyl-CoA in the cytosol. Octanoyl-CoA:oxygen 2-oxidoreductase (EC 1.3.3.6, 1.3.99.-, 1.3.99.13), encoded by CNGHJF_19830 or CNGHJF_15190 or CNGHJF_19830 or CNGHJF_19835.
- NAD + (S)-3-Hydroxybutyryl-CoA ⇌ NADH + H+ + Acetoacetyl-CoA in the cytosol. (S)-3-Hydroxybutanoyl-CoA:NAD+ oxidoreductase (EC 1.1.1.211, 1.1.1.35), encoded by CNGHJF_19840.
- FAD + H+ + Lauroyl-CoA ⇌ FADH2 + (2E)-Dodecenoyl-CoA in the cytosol. Lauroyl-CoA:(acceptor) 2,3-oxidoreductase (EC 1.3.3.6, 1.3.99.-, 1.3.99.13), encoded by CNGHJF_19830 or CNGHJF_15190 or CNGHJF_19830 or CNGHJF_19835.
- FAD + H+ + Decanoyl-CoA ⇌ FADH2 + (2E)-Decenoyl-CoA in the cytosol. Decanoyl-CoA:(acceptor) 2,3-oxidoreductase (EC 1.3.3.6, 1.3.99.-, 1.3.99.13), encoded by CNGHJF_19830 or CNGHJF_15190 or CNGHJF_19830 or CNGHJF_19835.
- FAD + H+ + Glutaryl-CoA → CO2 + Crotonyl-CoA + FADH2 in the cytosol. Glutaryl-CoA:(acceptor) 2,3-oxidoreductase (decarboxylating) (EC 1.3.99.7), encoded by CNGHJF_15190 or CNGHJF_19830 or CNGHJF_19835.
- Crotonyl-CoA + FADH2 → FAD + H+ + Butyryl-CoA in the cytosol. Butanoyl-CoA:oxygen 2-oxidoreductase (EC 1.3.3.6, 1.3.8.1, 1.3.99.-), encoded by CNGHJF_19830 or CNGHJF_15190 or CNGHJF_19830 or CNGHJF_19835.
- FAD + H+ + Myristoyl-CoA ⇌ FADH2 + (2E)-Tetradecenoyl-CoA in the cytosol. Tetradecanoyl-CoA:(acceptor) 2,3-oxidoreductase (EC 1.3.3.6, 1.3.99.-, 1.3.99.13), encoded by CNGHJF_15190 or CNGHJF_19830 or CNGHJF_19835.
- FAD + H+ + Palmitoyl-CoA ⇌ FADH2 + (2E)-Hexadecenoyl-CoA in the cytosol. Palmitoyl-CoA:oxygen 2-oxidoreductase (EC 1.3.3.6, 1.3.8.9, 1.3.99.-), encoded by CNGHJF_19830 or CNGHJF_15190 or CNGHJF_19830 or CNGHJF_19835.
- FAD + H+ + Hexanoyl-CoA ⇌ FADH2 + (2E)-Hexenoyl-CoA in the cytosol. Hexanoyl-CoA:(acceptor) 2,3-oxidoreductase (EC 1.3.3.6, 1.3.8.1, 1.3.99.-), encoded by CNGHJF_19830 or CNGHJF_15190 or CNGHJF_19830 or CNGHJF_19835.
- (S)-3-Hydroxybutyryl-CoA → H2O + Crotonyl-CoA in the cytosol. (S)-3-Hydroxybutanoyl-CoA hydro-lyase (EC 4.2.1.-, 4.2.1.17, 4.2.1.55), encoded by CNGHJF_19840.